One subsystem of m9-EX_fru_e10.0Context_Model (extrevaro/e-merlin), a genome-scale metabolic model of Escherichia coli str. K-12 substr. MG1655: 15 reactions and 18 genes.
The model file names no subsystems; reactions are grouped by the subsystem or pathway that their identifiers have in BiGG, VMH, KEGG or MetaCyc, so a group may be only a fragment of its pathway.

1. N-acetylglucosamine kinase, EC 2.7.1.59
   N-Acetyl-D-glucosamine + ATP C10H12N5O13P3 => N-Acetyl-D-glucosamine 6-phosphate + ADP C10H12N5O10P2 + H+  (cytosol)
   Genes: nagK

2. D-alanine-D-alanine dipeptidase, EC 3.4.13.22
   D-Alanyl-D-alanine + H2O => 2 D-Alanine  (cytosol)
   Genes: ddpX

3. Murein L,D-endopeptidase (murein3px3p) (periplasm)
   H2O + Two disacharide linked murein units, tripeptide crosslinked tripeptide (A2pm->A2pm) (middle of chain) => Two linked disacharide tripeptide murein units (uncrosslinked, middle of chain)  (periplasm)

4. Murein lytic transglycosylase (murein3p3p) (periplasm)
   Two linked disacharide tripeptide murein units (uncrosslinked, middle of chain) => 2 N-Acetyl-D-glucosamine(anhydrous)N-Acetylmuramyl-tripeptide  (periplasm)
   Genes: emtA or mltF or mltB or mltA or mltC or slt

5. N-Acetyl-D-glucosamine(anhydrous)N-Acetylmuramyl-tripeptide amidase (periplasm)
   N-Acetyl-D-glucosamine(anhydrous)N-Acetylmuramyl-tripeptide + H2O => L-alanine-D-glutamate-meso-2,6-diaminoheptanedioate + N-Acetyl-D-glucosamine(anhydrous)N-Acetylmuramic acid  (periplasm)
   Genes: amiA or amiC or amiB

6. Tripeptide (LalaDgluMdap) transport via ABC system (periplasm)
   L-alanine-D-glutamate-meso-2,6-diaminoheptanedioate [periplasm] + ATP C10H12N5O13P3 [cytosol] + H2O [cytosol] => L-alanine-D-glutamate-meso-2,6-diaminoheptanedioate [cytosol] + ADP C10H12N5O10P2 [cytosol] + H+ [cytosol] + Phosphate [cytosol]
   Genes: oppB and oppC and oppD and oppF and mppA

7. UDP-N-acetylmuramate:L-alanyl-gamma-D-glutamyl-meso-diaminopimelate ligase
   L-alanine-D-glutamate-meso-2,6-diaminoheptanedioate + ATP C10H12N5O13P3 + UDP-N-acetylmuramate => ADP C10H12N5O10P2 + H+ + Phosphate + UDP-N-acetylmuramoyl-L-alanyl-D-gamma-glutamyl-meso-2,6-diaminopimelate  (cytosol)
   Genes: mpl

8. GlcNAc-anhMurNAc transport in via proton symport (periplasm)
   N-Acetyl-D-glucosamine(anhydrous)N-Acetylmuramic acid [periplasm] + H+ [periplasm] => N-Acetyl-D-glucosamine(anhydrous)N-Acetylmuramic acid [cytosol] + H+ [cytosol]
   Genes: ampG

9. GlcNAc-anhMurNAc tripeptide transport in via proton symport (periplasm)
   N-Acetyl-D-glucosamine(anhydrous)N-Acetylmuramyl-tripeptide [periplasm] + H+ [periplasm] => N-Acetyl-D-glucosamine(anhydrous)N-Acetylmuramyl-tripeptide [cytosol] + H+ [cytosol]
   Genes: ampG

10. Murein lytic transglycosylase (murein4p4p) (periplasm)
   Two linked disacharide tetrapeptide murein units (uncrosslinked, middle of chain) => 2 N-Acetyl-D-glucosamine(anhydrous)N-Acetylmuramyl-tetrapeptide  (periplasm)
   Genes: emtA or mltF or mltB or mltA or mltC or slt

11. GlcNAc-anhMurNAc tetrapeptide transport in via proton symport (periplasm)
   N-Acetyl-D-glucosamine(anhydrous)N-Acetylmuramyl-tetrapeptide [periplasm] + H+ [periplasm] => N-Acetyl-D-glucosamine(anhydrous)N-Acetylmuramyl-tetrapeptide [cytosol] + H+ [cytosol]
   Genes: ampG

12. N-Acetyl-D-glucosamine(anhydrous)N-Acetylmuramyl-tetrapeptide amidase (periplasm)
   N-Acetyl-D-glucosamine(anhydrous)N-Acetylmuramyl-tetrapeptide + H2O => L-alanine-D-glutamate-meso-2,6-diaminoheptanedioate-D-alanine + N-Acetyl-D-glucosamine(anhydrous)N-Acetylmuramic acid  (periplasm)
   Genes: amiA or amiC or amiB

13. Murein lytic transglycosylase (murein4p3p) (periplasm)
   Two linked disacharide tetrapeptide and tripeptide murein units (uncrosslinked, middle of chain) => N-Acetyl-D-glucosamine(anhydrous)N-Acetylmuramyl-tripeptide + N-Acetyl-D-glucosamine(anhydrous)N-Acetylmuramyl-tetrapeptide  (periplasm)
   Genes: emtA or mltF or mltB or mltA or mltC or slt

14. Murein lytic transglycosylase (murein4px4p4p) (periplasm)
   Three disacharide linked murein units (tetrapeptide crosslinked tetrapeptide (A2pm->D-ala), one uncrosslinked tetrapaptide) (middle of chain) => N-Acetyl-D-glucosamine(anhydrous)N-Acetylmuramyl-tetrapeptide + Two disacharide linked murein units, tetrapeptide corsslinked tetrapeptide (A2pm->D-ala) (middle of chain)  (periplasm)
   Genes: emtA or mltF or mltB or mltA or mltC or slt

15. UDP-N-acetylmuramate:L-alanyl-gamma-D-glutamyl-meso-diaminopimelate-D-alanine ligase
   L-alanine-D-glutamate-meso-2,6-diaminoheptanedioate-D-alanine + ATP C10H12N5O13P3 + UDP-N-acetylmuramate => ADP C10H12N5O10P2 + H+ + Phosphate + UDP-N-acetylmuramoyl-L-alanyl-D-gamma-glutamyl-meso-2,6-diaminopimelate-D-alanine  (cytosol)
   Genes: mpl

Subsystem: Murein Recycling